411485.10 (emmamglass/ProbioticsAndWomensHealth): genome-scale metabolic model of Faecalibacterium prausnitzii M21/2
File 411485.10.sbml in the GitHub repository emmamglass/ProbioticsAndWomensHealth.

The model has 965 reactions, 1032 metabolites and 762 genes. Metabolites by compartment: cytosol 979, extracellular 53.
The model file names no subsystems; reactions are grouped by the subsystem or pathway that their identifiers have in BiGG, VMH, KEGG or MetaCyc, so a group may be only a fragment of its pathway.

Subsystems (reactions, genes):
- Reactions with no subsystem: 88, 121
- Purine metabolism: 71, 84
- Pyrimidine metabolism: 62, 57
- Exchange and demand reactions: 54, 0
- Transport: 46, 0
- Fatty acid biosynthesis: 35, 15
- Porphyrin and chlorophyll metabolism: 31, 31
- Glycolysis / Gluconeogenesis: 26, 44
- Cysteine and methionine metabolism: 22, 28
- Arginine and proline metabolism: 21, 22
- Glycine, serine and threonine metabolism: 20, 22
- Amino sugar and nucleotide sugar metabolism: 19, 28
- Galactose metabolism: 19, 24
- Nicotinate and nicotinamide metabolism: 17, 26
- Starch and sucrose metabolism: 16, 31
- Pentose phosphate pathway: 16, 22
- Pentose and glucuronate interconversions: 16, 17
- Valine, leucine and isoleucine biosynthesis: 16, 10
- Fructose and mannose metabolism: 14, 20
- Lysine biosynthesis: 14, 18
- Pantothenate and CoA biosynthesis: 13, 15
- Glycerophospholipid metabolism: 12, 17
- Alanine, aspartate and glutamate metabolism: 12, 20
- Phenylalanine, tyrosine and tryptophan biosynthesis: 11, 18
- Terpenoid backbone biosynthesis: 11, 9
- Histidine metabolism: 11, 10
- One carbon pool by folate: 10, 11
- Ubiquinone and other terpenoid-quinone biosynthesis: 10, 8
- Riboflavin metabolism: 10, 12
- Pyruvate metabolism: 9, 16
- Folate biosynthesis: 9, 11
- Drug metabolism - other enzymes: 9, 11
- Thiamine metabolism: 9, 10
- Valine, leucine and isoleucine degradation: 8, 3
- Phenylalanine metabolism: 8, 12
- Citrate cycle (TCA cycle): 8, 15
- Vitamin B6 metabolism: 8, 6
- Propanoate metabolism: 7, 8
- Selenocompound metabolism: 7, 16
- Methane metabolism: 7, 12
- Peptidoglycan biosynthesis: 6, 10
- Glyoxylate and dicarboxylate metabolism: 6, 10
- Chlorocyclohexane and chlorobenzene degradation: 6, 2
- Glucosinolate biosynthesis: 6, 1
- Tryptophan metabolism: 5, 4
- Glycerolipid metabolism: 5, 5
- Streptomycin biosynthesis: 5, 11
- Butanoate metabolism: 5, 3
- Fatty Acid Degradation: 4, 8
- Nitrogen metabolism: 4, 7
- Aminobenzoate degradation: 4, 5
- Glutathione metabolism: 4, 4
- Sphingolipid metabolism: 4, 12
- Drug metabolism - cytochrome P450: 3, 2
- Lipopolysaccharide biosynthesis: 3, 3
- Monoterpenoid biosynthesis: 3, 1
- D-Alanine metabolism: 3, 5
- Sulfur metabolism: 3, 4
- D-Glutamine and D-glutamate metabolism: 3, 3
- Nitrotoluene degradation: 3, 1
- Aminoacyl-tRNA biosynthesis: 2, 1
- Metabolism of xenobiotics by cytochrome P450: 2, 3
- Chloroalkane and chloroalkene degradation: 2, 4
- Naphthalene degradation: 2, 3
- Tyrosine metabolism: 2, 4
- Limonene and pinene degradation: 2, 3
- Biotin metabolism: 2, 3
- Cyanoamino acid metabolism: 2, 4
- molybdenum cofactor biosynthesis: 2, 6
- Taurine and hypotaurine metabolism: 2, 2
- Carbon fixation in photosynthetic organisms: 2, 5
- Butirosin and neomycin biosynthesis: 2, 2
- Fluorobenzoate degradation: 2, 1
- Toluene degradation: 2, 1
- Inositol phosphate metabolism: 2, 3
- capsaicin biosynthesis: 2, 0
- Retinol metabolism: 1, 2
- trehalose degradation I (low osmolarity): 1, 3
- Caprolactam degradation: 1, 2
- Styrene degradation: 1, 2
- citrate lyase activation: 1, 1
- Biosynthesis of unsaturated fatty acids: 1, 3
- superpathway of seleno-compound metabolism: 1, 4
- fatty acid beta-oxidation II (peroxisome): 1, 2
- Phenylpropanoid biosynthesis: 1, 4
- beta-Alanine metabolism: 1, 1
- lactose degradation II: 1, 8
- Flavone and flavonol biosynthesis: 1, 1
- base-degraded thiamine salvage: 1, 1
- Biosynthesis of vancomycin group antibiotics: 1, 1
- N-Glycan biosynthesis: 1, 1
- Fatty acid elongation: 1, 1
- Phosphonate and phosphinate metabolism: 1, 1
- Glycosphingolipid biosynthesis - ganglio series: 1, 1
- Biosynthesis of ansamycins: 1, 3
- glycerol degradation V: 1, 3
- Ascorbate and aldarate metabolism: 1, 2
- Steroid hormone biosynthesis: 1, 1
- acetyl-CoA fermentation to butanoate II: 1, 1
- Benzoate degradation: 1, 1
- cyanate degradation: 1, 1
- Biosynthesis of type II polyketide backbone: 1, 1
- Ether lipid metabolism: 1, 1
- iron reduction and absorption: 1, 0
- L-methionine biosynthesis IV (archaea): 1, 0
- type IV lipoteichoic acid biosynthesis (S. pneumoniae): 1, 0
- superpathway of phospholipid biosynthesis I (bacteria): 1, 0
- L-lysine biosynthesis I: 1, 0
- nitrogen fixation I (ferredoxin): 1, 0
- assimilatory sulfate reduction II: 1, 0
- arachidonate biosynthesis II (bacteria): 1, 0
- 1,3-propanediol biosynthesis (engineered): 1, 0

Biomass reaction Biomass Reaction: 0.4 Protein biosynthesis + 0.15 RNA transcription + 0.05 DNA replication + 0.05 Lipid + 0.2 Cofactor Pool + 20 H2O + 20 ATP => Biomass + 20 ADP + 20 Phosphate